One subsystem of Yersinia pestis CO92 (ModelSEED/ProjectNotebooks), a genome-scale metabolic model of Yersinia pestis CO92: 6 reactions and 5 genes.
The model file names no subsystems; reactions are grouped by the subsystem or pathway that their identifiers have in BiGG, VMH, KEGG or MetaCyc, so a group may be only a fragment of its pathway.

1. dTTP:alpha-D-glucose-1-phosphate thymidylyltransferase, EC 2.7.7.24
   Glucose-1-phosphate + TTP <-> dTDPglucose + PPi  (cytosol)
   Genes: peg_3825

2. dTDPglucose 4,6-hydro-lyase, EC 4.2.1.46
   dTDPglucose -> dTDP-4-oxo-6-deoxy-D-glucose + H2O  (cytosol)
   Genes: peg_3826

3. dTDP-4-dehydro-6-deoxy-D-glucose 3,5-epimerase, EC 5.1.3.13
   dTDP-4-oxo-6-deoxy-D-glucose <-> dTDP-4-oxo-L-rhamnose  (cytosol)
   Genes: INITIAL

4. dTDP-6-deoxy-L-mannose:NADP+ 4-oxidoreductase, EC 1.1.1.133
   dTDP-rhamnose + NADP <-> NADPH + dTDP-4-oxo-L-rhamnose + H+  (cytosol)
   Genes: INITIAL

5. ATP:D-glucose 6-phosphotransferase, EC 2.7.1.1, 2.7.1.2
   ATP + D-Glucose <-> ADP + D-glucose-6-phosphate  (cytosol)
   Genes: peg_2987

6. 1D-myo-Inositol 3-phosphate phosphahydrolase, EC 3.1.3.25
   H2O + Inositol 3-phosphate -> H+ + Phosphate + L-Inositol  (cytosol)
   Genes: peg_2919

Genes: peg_3825, peg_3826, peg_2987, peg_2919, INITIAL

Subsystem: Streptomycin biosynthesis